Model Exported from COBRA Toolbox (emilpaulitz/PCM): MetaCyc:phytyl diphosphate biosynthesis
Organism: an organism or community that the file does not name
3 reactions and 2 genes.

1. tetrahydrogeranylgeranyl-diphosphate:NADP+ oxidoreductase (R08755), EC 1.3.1.-
   Nicotinamide adenine dinucleotide phosphate - reduced + H+, proton + Dihydrogeranylgeranyl diphosphate → Nicotinamide adenine dinucleotide phosphate + Tetrahydrogeranylgeranyl diphosphate  (chloroplast)
   Genes: lcl_NC_062965.1_prot_XP_047954793.1_4362 or lcl_NC_062967.1_prot_XP_047970947.1_4481
   Note: Imported from aragem model, gpr from Uniprot

2. phytyl-diphosphate:NADP+ oxidoreductase (R08756), EC 1.3.1.-
   Nicotinamide adenine dinucleotide phosphate - reduced + Tetrahydrogeranylgeranyl diphosphate → Nicotinamide adenine dinucleotide phosphate + 2 H+, proton + [PR010401] Phytyl_diphosphate  (chloroplast)
   Genes: lcl_NC_062965.1_prot_XP_047954793.1_4362 or lcl_NC_062967.1_prot_XP_047970947.1_4481
   Note: Imported from aragem model, gpr from Uniprot

3. dihydrogeranylgeranyl-diphosphate:NADP+ oxidoreductase (R08754), EC 1.3.1.-
   Nicotinamide adenine dinucleotide phosphate - reduced + 4 H+, proton + Geranylgeranyl_diphosphate → Nicotinamide adenine dinucleotide phosphate + Dihydrogeranylgeranyl diphosphate  (chloroplast)
   Genes: lcl_NC_062965.1_prot_XP_047954793.1_4362 or lcl_NC_062967.1_prot_XP_047970947.1_4481
   Note: Imported from aragem model, gpr from Uniprot